One subsystem of KBase model GCF_000463505.1, a genome-scale metabolic model of Streptococcus anginosus C238: 9 reactions and 1 gene.
The model file names no subsystems; reactions are grouped by the subsystem or pathway that their identifiers have in BiGG, VMH, KEGG or MetaCyc, so a group may be only a fragment of its pathway.

- 3 H2O + GTP => PPi + Formate + 3 H+ + 2,5-Diamino-6-(5'-phosphoribosylamino)-4-pyrimidineone in the cytosol. GTP 7,8-8,9-dihydrolase (diphosphate-forming) (EC 3.5.4.25), no gene assigned.
- H2O + H+ + 2,5-Diamino-6-(5'-phosphoribosylamino)-4-pyrimidineone => NH3 + 5-Amino-6--5-phosphoribosylaminouracil in the cytosol. 2,5-Diamino-6-hydroxy-4-(5-phosphoribosylamino)-pyrimidine 2-aminohydrolase (EC 3.5.4.26), no gene assigned.
- NADPH + H+ + 5-Amino-6--5-phosphoribosylaminouracil => NADP + 5-Amino-6--5-phosphoribitylaminouracil in the cytosol. 5-amino-6-(5-phosphoribitylamino)uracil:NADP+ 1'-oxidoreductase (EC 1.1.1.193), no gene assigned.
- H2O + 5-Amino-6--5-phosphoribitylaminouracil => Phosphate + 4--1-D-Ribitylamino-5-aminouracil in the cytosol. pyrimidine phosphatase (EC 3.1.3.-, 3.1.3.104), no gene assigned.
- 4--1-D-Ribitylamino-5-aminouracil + 3-4-dihydroxy-2-butanone4-phosphate => 2 H2O + Phosphate + H+ + 6-7-Dimethyl-8--1-D-ribityllumazine in the cytosol. 5-amino-6-(D-ribitylamino)uracil butanedionetransferase (EC 2.5.1.78), no gene assigned.
- H+ + 2 6-7-Dimethyl-8--1-D-ribityllumazine => Riboflavin + 4--1-D-Ribitylamino-5-aminouracil in the cytosol. 6,7-Dimethyl-8-(1-D-ribityl)lumazine:6,7-dimethyl-8-(1-D-ribityl)lumazine 2,3-butanediyltransferase (EC 2.5.1.9), no gene assigned.
- ATP + Riboflavin <=> ADP + FMN + H+ in the cytosol. ATP:riboflavin 5'-phosphotransferase (EC 2.7.1.26), encoded by SANR_RS04310.
- ATP + FMN => PPi + FAD in the cytosol. ATP:FMN adenylyltransferase (EC 2.7.7.2), encoded by SANR_RS04310.
- D-Ribulose5-phosphate => Formate + H+ + 3-4-dihydroxy-2-butanone4-phosphate in the cytosol. D-ribulose 5-phosphate formate-lyase (L-3,4-dihydroxybutan-2-one 4-phosphate-forming) (EC 4.1.99.12), no gene assigned.

Subsystem: Riboflavin metabolism